# Metabolic pathways - Enhydrobacter sp. bin_2004
KEGG pathway enhy01100
Organism: Enhydrobacter sp. bin_2004
Genes are placed on KEGG's reference pathway by orthology. The organism may not use every step.
Only part of this genome's gene assignments is listed here.
Class: Pathway map

Reactions:
  D-Glyceraldehyde 3-phosphate + Glycerone phosphate <=> D-Fructose 1,6-bisphosphate. D-Fructose 1,6-bisphosphate <=> Glycerone phosphate + D-Glyceraldehyde 3-phosphate (R01068, EC 4.1.2.13). Catalysed by fructose-bisphosphate aldolase, class I: OJF58_004412.
  D-Erythrose 4-phosphate + Glycerone phosphate <=> Sedoheptulose 1,7-bisphosphate. Sedoheptulose 1,7-bisphosphate <=> Glycerone phosphate + D-Erythrose 4-phosphate (R01829, EC 4.1.2.13). Catalysed by fructose-bisphosphate aldolase, class I: OJF58_004412.
  7-Carboxy-7-carbaguanine <=> 7-Cyano-7-carbaguanine. 2 ATP + Ammonia + 7-Carboxy-7-carbaguanine <=> 2 AMP + 2 Diphosphate + 7-Cyano-7-carbaguanine (R09978, EC 6.3.4.20). Catalysed by 7-cyano-7-deazaguanine synthase: OJF58_001648.
  alpha-D-Glucosamine 1-phosphate <=> N-Acetyl-alpha-D-glucosamine 1-phosphate. Acetyl-CoA + alpha-D-Glucosamine 1-phosphate <=> CoA + N-Acetyl-alpha-D-glucosamine 1-phosphate (R05332, EC 2.3.1.157). Catalysed by bifunctional UDP-N-acetylglucosamine pyrophosphorylase / glucosamine-1-phosphate N-acetyltransferase: OJF58_004076.
  N-Acetyl-alpha-D-glucosamine 1-phosphate <=> UDP-N-acetyl-alpha-D-glucosamine. UTP + N-Acetyl-alpha-D-glucosamine 1-phosphate <=> Diphosphate + UDP-N-acetyl-alpha-D-glucosamine (R00416, EC 2.7.7.23). Catalysed by bifunctional UDP-N-acetylglucosamine pyrophosphorylase / glucosamine-1-phosphate N-acetyltransferase: OJF58_004076.
  D-Fructose 1-phosphate <=> Glycerone phosphate. D-Fructose 1-phosphate <=> Glycerone phosphate + D-Glyceraldehyde (R02568, EC 4.1.2.13). Catalysed by fructose-bisphosphate aldolase, class I: OJF58_004412.

Other genes on the map:
  OJF58_003780: hypothetical protein [K02277; EC 7.1.1.9]

Modules complete in this genome:
  Cytochrome c oxidase, prokaryotes (M00155)
  PreQ1 biosynthesis, GTP => 7-Aminomethyl-7-deazaguanine (M00988)
